# Cardiolipin Biosynthesis CL(a-13:0/i-14:0/i-16:0/i-14:0) (SMP0046086, PW046992)

Organism: Homo sapiens
Category: Disease

## Description
Cardiolipin (CL) is an important component of the inner mitochondrial membrane where it constitutes about 20% of the total lipid composition. It is essential for the optimal function of numerous enzymes that are involved in mitochondrial energy metabolism. (Wikipedia) Cardiolipin biosynthesis occurs mainly in the mitochondria, but there also exists an alternative synthesis route for CDP-diacylglycerol that takes place in the endoplasmic reticulum. This second route may supplement this pathway. All membrane-localized enzymes are coloured dark green in the image. First, dihydroxyacetone phosphate (or glycerone phosphate) from glycolysis is used by the cytosolic enzyme glycerol-3-phosphate dehydrogenase [NAD(+)] to synthesize sn-glycerol 3-phosphate. Second, the mitochondrial outer membrane enzyme glycerol-3-phosphate acyltransferase esterifies an acyl-group to the sn-1 position of sn-glycerol 3-phosphate to form 1-acyl-sn-glycerol 3-phosphate (lysophosphatidic acid or LPA). Third, the enzyme 1-acyl-sn-glycerol-3-phosphate acyltransferase converts LPA into phosphatidic acid (PA or 1,2-diacyl-sn-glycerol 3-phosphate) by esterifying an acyl-group to the sn-2 position of the glycerol backbone. PA is then transferred to the inner mitochondrial membrane to continue cardiolipin synthesis. Fourth, magnesium-dependent phosphatidate cytidylyltransferase catalyzes the conversion of PA into CDP-diacylglycerol. Fifth, CDP-diacylglycerol--glycerol-3-phosphate 3-phosphatidyltransferase synthesizes phosphatidylglycerophosphate (PGP). Sixth, phosphatidylglycerophosphatase and protein-tyrosine phosphatase dephosphorylates PGP to form phosphatidylglycerol (PG). Last, cardiolipin synthase catalyzes the synthesis of cardiolipin by transferring a phosphatidyl group from a second CDP-diacylglycerol to PG. It requires a divalent metal cation cofactor. Newly synthesized cardiolipins undergo remodeling, a process carried out by the enzyme tafazzin. A mutated tafazzin gene disrupts this post-synthetic remodeling and causes Barth syndrome (BTHS), an X-linked human disease (PMID: 16973164). BTHS patients seem to lack acyl specificity and consequently, many potential cardiolipin species can exist (PMID: 16226238).

## Steps
1. NADH + Dihydroxyacetone phosphate + Hydrogen Ion => NAD + Glycerol 3-phosphate; catalyst: Glycerol-3-phosphate dehydrogenase [NAD(+)], cytoplasmic (GPD1)
2. Anteisotridecanoyl-CoA + Glycerol 3-phosphate => Coenzyme A + LPA(a-13:0/0:0); catalyst: Glycerol-3-phosphate acyltransferase 1, mitochondrial (GPAM)
3. LPA(a-13:0/0:0) + Isotetradecanoyl-CoA => Coenzyme A + PA(a-13:0/i-14:0); catalyst: 1-acyl-sn-glycerol-3-phosphate acyltransferase epsilon (AGPAT5)
4. Cytidine triphosphate + PA(a-13:0/i-14:0) => CDP-DG(a-13:0/i-14:0) + Pyrophosphate; catalyst: Phosphatidate cytidylyltransferase 2 (CDS2); EC 2.7.7.41
5. CDP-DG(a-13:0/i-14:0) + Glycerol 3-phosphate => Cytidine monophosphate + PGP(a-13:0/i-14:0); catalyst: CDP-diacylglycerol--glycerol-3-phosphate 3-phosphatidyltransferase, mitochondrial (PGS1); EC 2.7.8.5
6. Water + PGP(a-13:0/i-14:0) => PG(a-13:0/i-14:0) + Phosphate; catalyst: Phosphatidylglycerophosphatase and protein-tyrosine phosphatase 1 (PTPMT1)
7. CDP-DG(i-16:0/i-14:0) + PG(a-13:0/i-14:0) => Cytidine monophosphate + CL(a-13:0/i-14:0/i-16:0/i-14:0); catalyst: Cardiolipin synthase (CRLS1)

## Linked pathways
Glycolysis via Dihydroxyacetone phosphate

## Proteins
Phosphatidate cytidylyltransferase 2 (CDS2, O95674); Cardiolipin synthase (CRLS1, Q9UJA2); CDP-diacylglycerol--glycerol-3-phosphate 3-phosphatidyltransferase, mitochondrial (PGS1, Q32NB8); Glycerol-3-phosphate acyltransferase 1, mitochondrial (GPAM, Q9HCL2); Glycerol-3-phosphate dehydrogenase [NAD(+)], cytoplasmic (GPD1, P21695); Phosphatidylglycerophosphatase and protein-tyrosine phosphatase 1 (PTPMT1, Q8WUK0); 1-acyl-sn-glycerol-3-phosphate acyltransferase epsilon (AGPAT5, Q9NUQ2)

## Metabolites
Anteisotridecanoyl-CoA; CDP-DG(a-13:0/i-14:0); CDP-DG(i-16:0/i-14:0); CL(a-13:0/i-14:0/i-16:0/i-14:0); Coenzyme A; Cytidine monophosphate; Cytidine triphosphate; Dihydroxyacetone phosphate; Glycerol 3-phosphate; Hydrogen Ion; Isotetradecanoyl-CoA; LPA(a-13:0/0:0); NAD; NADH; PA(a-13:0/i-14:0); PG(a-13:0/i-14:0); PGP(a-13:0/i-14:0); Phosphate; Pyrophosphate; Water

## References
PMID 16678169, PMID 21173190, PMID 22409430, PMID 18238778, PMID 16460752, PMID 24549054, PMID 7772607, PMID 14702039, PMID 17974005